One subsystem of Nostoc-punctiforme (paromita98/RECONSTRUCTION-OF-GENOME-SCALE-METABOLIC-MODEL), a genome-scale metabolic model of Nostoc punctiforme: 7 reactions and 3 genes.

1. ATP phosphohydrolase (disaccharide-importing), EC 3.6.3.18, 7.5.2.2
   H2O [cytosol] + ATP [cytosol] + LACT [extracellular space] -> Phosphate [cytosol] + H+ [cytosol] + ADP [cytosol] + LACT [cytosol]
   Genes: NC_010628_1_5538907_5537783 or NC_010628_1_6766852_6767982 or NC_010628_1_7336655_7335300

2. ATP phosphohydrolase (disaccharide-importing), EC 3.6.3.18, 7.5.2.2
   H2O [cytosol] + ATP [cytosol] + Amylotriose [extracellular space] -> Phosphate [cytosol] + H+ [cytosol] + ADP [cytosol] + Amylotriose [cytosol]
   Genes: NC_010628_1_5538907_5537783 or NC_010628_1_6766852_6767982 or NC_010628_1_7336655_7335300

3. ATP phosphohydrolase (disaccharide-importing), EC 3.6.3.18
   H2O [cytosol] + ATP [cytosol] + Maltoheptaose [extracellular space] -> Phosphate [cytosol] + H+ [cytosol] + ADP [cytosol] + Maltoheptaose [cytosol]
   Genes: NC_010628_1_5538907_5537783 or NC_010628_1_6766852_6767982 or NC_010628_1_7336655_7335300

4. ATP phosphohydrolase (disaccharide-importing), EC 3.6.3.18
   H2O [cytosol] + ATP [cytosol] + TRHL [extracellular space] -> Phosphate [cytosol] + H+ [cytosol] + TRHL [cytosol] + ADP [cytosol]
   Genes: NC_010628_1_5538907_5537783 or NC_010628_1_6766852_6767982 or NC_010628_1_7336655_7335300

5. ATP phosphohydrolase (disaccharide-importing), EC 3.6.3.18
   H2O [cytosol] + ATP [cytosol] + Stachyose [extracellular space] -> Phosphate [cytosol] + H+ [cytosol] + ADP [cytosol] + Stachyose [cytosol]
   Genes: NC_010628_1_5538907_5537783 or NC_010628_1_6766852_6767982 or NC_010628_1_7336655_7335300

6. ATP phosphohydrolase (lbeta-lactose importing), EC 3.6.3.18, 7.5.2.2
   H2O [cytosol] + ATP [cytosol] + beta-Lactose [extracellular space] -> Phosphate [cytosol] + H+ [cytosol] + ADP [cytosol] + beta-Lactose [cytosol]
   Genes: NC_010628_1_5538907_5537783 or NC_010628_1_6766852_6767982 or NC_010628_1_7336655_7335300

7. Lacto-N-biose ABC transporter, EC 3.6.3.18, 7.5.2.2
   H2O [cytosol] + ATP [cytosol] + Lacto-N-biose [extracellular space] -> Phosphate [cytosol] + H+ [cytosol] + ADP [cytosol] + Lacto-N-biose [cytosol]
   Genes: NC_010628_1_5538907_5537783 or NC_010628_1_6766852_6767982 or NC_010628_1_7336655_7335300

Subsystem: LNT-DEGRADATION